Fructose and mannose metabolism in Leeuwenhoekiella blandensis MED217
Subsystem of Flavobacterium_sp._MED217_SEED_model (yw595/SEED), a genome-scale metabolic model of Leeuwenhoekiella blandensis MED217. It holds 5 reactions and 5 genes.
The model file names no subsystems; reactions are grouped by the subsystem or pathway that their identifiers have in BiGG, VMH, KEGG or MetaCyc, so a group may be only a fragment of its pathway.

1. D-Fructose 1-phosphate D-glyceraldehyde-3-phosphate-lyase, EC 4.1.2.13
   D-fructose-1-phosphate <-> Glycerone-phosphate + D-Glyceraldehyde  (cytosol)
   Genes: peg.2168

2. L-Rhamnulose-1-phosphate lactaldehyde-lyase, EC 4.1.2.19
   L-Rhamnulose 1-phosphate <-> Glycerone-phosphate + L-Lactaldehyde  (cytosol)
   Genes: peg.377

3. L-Rhamnose ketol-isomerase, EC 5.3.1.14
   L-Rhamnose <-> L-Rhamnulose  (cytosol)
   Genes: peg.378

4. D-Mannose 6-phosphate 1,6-phosphomutase, EC 5.4.2.8
   D-mannose-6-phosphate <-> D-Mannose1-phosphate  (cytosol)
   Genes: peg.3260

5. GDP:D-mannose-1-phosphate guanylyltransferase, EC 2.7.7.22
   GDP + D-Mannose1-phosphate <-> Phosphate + H+ + GDP-mannose  (cytosol)
   Genes: peg.1953

Genes: peg.2168, peg.1953, peg.378, peg.3260, peg.377